Cardiolipin Biosynthesis CL(11:0/i-13:0/19:0/i-24:0) (SMP0614077)

Organism: Rattus norvegicus
Category: Metabolite Pathway / Metabolic
Propagated by homology from SMP0187274

Description
Cardiolipin (CL) is an important component of the inner mitochondrial membrane where it constitutes about 20% of the total lipid composition. It is essential for the optimal function of numerous enzymes that are involved in mitochondrial energy metabolism (Wikipedia). Cardiolipin biosynthesis occurs mainly in the mitochondria, but there also exists an alternative synthesis route for CDP-diacylglycerol that takes place in the endoplasmic reticulum. This second route may supplement this pathway. All membrane-localized enzymes are coloured dark green in the image. First, dihydroxyacetone phosphate (or glycerone phosphate) from glycolysis is used by the cytosolic enzyme glycerol-3-phosphate dehydrogenase [NAD(+)] to synthesize sn-glycerol 3-phosphate. Second, the mitochondrial outer membrane enzyme glycerol-3-phosphate acyltransferase esterifies an acyl-group to the sn-1 position of sn-glycerol 3-phosphate to form 1-acyl-sn-glycerol 3-phosphate (lysophosphatidic acid or LPA). Third, the enzyme 1-acyl-sn-glycerol-3-phosphate acyltransferase converts LPA into phosphatidic acid (PA or 1,2-diacyl-sn-glycerol 3-phosphate) by esterifying an acyl-group to the sn-2 position of the glycerol backbone. PA is then transferred to the inner mitochondrial membrane to continue cardiolipin synthesis. Fourth, magnesium-dependent phosphatidate cytidylyltransferase catalyzes the conversion of PA into CDP-diacylglycerol. Fifth, CDP-diacylglycerol--glycerol-3-phosphate 3-phosphatidyltransferase synthesizes phosphatidylglycerophosphate (PGP). Sixth, phosphatidylglycerophosphatase and protein-tyrosine phosphatase dephosphorylates PGP to form phosphatidylglycerol (PG). Last, cardiolipin synthase catalyzes the synthesis of cardiolipin by transferring a phosphatidyl group from a second CDP-diacylglycerol to PG. It requires a divalent metal cation cofactor.

References
PMID 15057822, PMID 22673903, PMID 15489334, PMID 15632090